One subsystem of Generated by homology with MetaCyc database (JunGeng/Microbiota-D3), a genome-scale metabolic model of Bifidobacterium pseudocatenulatum DSM 20438 = JCM 1200 = LMG 10505: 5 reactions and 6 genes.

- L-aspartate 4-semialdehyde + pyruvate -> (2S,4S)-4-hydroxy-2,3,4,5-tetrahydrodipicolinate + H+ + H2O in the system. 4-hydroxy-tetrahydrodipicolinate synthase (EC 4.3.3.7), encoded by dapA. PMID 20503968.
- (2S,4S)-4-hydroxy-2,3,4,5-tetrahydrodipicolinate + NADH-P-OR-NOP + H+ -> (S)-2,3,4,5-tetrahydrodipicolinate + NAD(P)+ + H2O in the system. 4-hydroxy-tetrahydrodipicolinate reductase (EC 1.17.1.8), encoded by dapB. PMID 4378965.
- meso-diaminopimelate + H+ -> CO2 + L-lysine in the system. diaminopimelate decarboxylase (EC 4.1.1.20), encoded by BBPC_RS07880.
- ATP + L-aspartate -> ADP + L-aspartyl-4-phosphate in the system. aspartate kinase;aspartokinase (EC 2.7.2.4), encoded by BBPC_RS00755 or BBPC_RS00750.
- L-aspartate 4-semialdehyde + NADP+ + phosphate <-> L-aspartyl-4-phosphate + NADPH + H+ in the system. aspartate semialdehyde dehydrogenase;aspartate-beta-semialdehyde dehydrogenase;aspartate-semialdehyde dehydrogenase (EC 1.2.1.11), encoded by asd.

Subsystem: L-lysine biosynthesis I